TCA cycle in Propionibacterium freudenreichii subsp freudenreichii DSM 20271
Subsystem of EMBL GEMs Propionibacterium freudenreichii subsp freudenreichii DSM 20271, a genome-scale metabolic model of Propionibacterium freudenreichii subsp freudenreichii DSM 20271. It holds 3 reactions and 1 gene.
The model file names no subsystems; reactions are grouped by the subsystem or pathway that their identifiers have in BiGG, VMH, KEGG or MetaCyc, so a group may be only a fragment of its pathway.

- 2-Oxoglutarate + CoA + H+ + Oxidized ferredoxin -> CO2 + Succinyl-CoA + Reduced ferredoxin in the cytosol. 2-oxoglutarate synthase (rev) (EC 1.2.7.3), no gene assigned.
- NAD+ + Dihydrolipoamide -> H+ + NADH + Lipoamide in the cytosol. Pyruvate dehydrogenase (dihydrolipoamide dehydrogenase) reversible (EC 1.8.1.4), encoded by WP_013160990.1.
- 2-Oxoglutarate + H+ + Lipoamide <-> CO2 + S Succinyldihydrolipoamide in the cytosol. Oxoglutarate dehydrogenase (lipoamide) (EC 1.2.4.2), no gene assigned.